One subsystem of AGORA2 Acinetobacter baumannii AB 1536 8, a genome-scale metabolic model of Acinetobacter baumannii AB 1536 8, version 2.01: 16 reactions and 14 genes.

reaction | equation | compartment | EC | gene rule | PMID
Deoxyribokinase | ATP + 2-deoxy-D-ribose -> 2-deoxy-D-ribose 5-phosphate(2-) + ADP + H+ | cytosol | 2.7.1.15 | B740_RS0114470 | -
Sedoheptulose 1,7-bisphosphate D-glyceraldehyde-3-phosphate-lyase | Sedoheptulose 1,7-bisphosphate <-> Dihydroxyacetone phosphate + D-Erythrose 4-phosphate | cytosol | 4.1.2.13 | B740_RS0111070 | -
Transaldolase | Glyceraldehyde 3-phosphate + Sedoheptulose 7-phosphate <-> D-Erythrose 4-phosphate + D-Fructose 6-phosphate | cytosol | 2.2.1.2 | 1221244.3.3461_41.peg | -
Transketolase | D-Erythrose 4-phosphate + D-xylulose 5-phosphate(2-) <-> D-Fructose 6-phosphate + Glyceraldehyde 3-phosphate | cytosol | 2.2.1.1 | 1221244.3.2037_42.peg or 1221244.3.3542_43.peg or 1221244.3.3543_44.peg | -
2-dehydro-3-deoxy-D-gluconate-6-phosphate | 2-Dehydro-3-deoxy-D-gluconate 6-phosphate <-> Glyceraldehyde 3-phosphate + Pyruvate | cytosol | 4.1.2.14 | 1221244.3.2353_1.peg | -
Transketolase | alpha-D-Ribose 5-phosphate + D-xylulose 5-phosphate(2-) <-> Glyceraldehyde 3-phosphate + Sedoheptulose 7-phosphate | cytosol | 2.2.1.1 | 1221244.3.2037_42.peg or 1221244.3.3542_43.peg or 1221244.3.3543_44.peg | -
Glucose dehydrogenase (ubiquinone-8 as acceptor), periplasmatic | D-glucose [periplasm] + H2O [periplasm] + Ubiquinone-8 [cytosol] -> D-gluconate [periplasm] + H+ [periplasm] + Ubiquinol-8 [cytosol] | several | - | - | -
gluconokinase | ATP + D-gluconate -> 6-Phospho-D-gluconate + ADP + H+ | cytosol | 2.7.1.12 | B740_RS0112575 | -
6-phosphogluconate dehydratase | 6-Phospho-D-gluconate -> 2-Dehydro-3-deoxy-D-gluconate 6-phosphate + H2O | cytosol | 4.2.1.12 | 1221244.3.2354_2.peg | -
beta-D-Glucose:quinone 1-oxoreductase (menaquinone) | beta D-glucose + Menaquinone 8 <-> Gluconolactone + Menaquinol 8 | cytosol | - | 1221244.3.432_17.peg | -
beta-D-Glucose:quinone 1-oxoreductase (ubiquinone), irreversible | beta D-glucose + Ubiquinone-8 -> Gluconolactone + Ubiquinol-8 | cytosol | - | 1221244.3.432_17.peg | -
Phosphopentomutase | alpha-D-Ribose 1-phosphate <-> alpha-D-Ribose 5-phosphate | cytosol | 5.4.2.-, 5.4.2.2, 5.4.2.7 | - | -
Phosphoribosylpyrophosphate Synthetase | ATP + alpha-D-Ribose 5-phosphate <-> AMP + H+ + 5-Phospho-alpha-D-ribose 1-diphosphate | cytosol | 2.7.6.1 | B740_RS0101660 or B740_RS0117855 | -
Ribose-5-Phosphate Isomerase | alpha-D-Ribose 5-phosphate <-> D-ribulose 5-phosphate(2-) | cytosol | 5.3.1.6 | 1221244.3.2732_39.peg | -
Ribulose 5-Phosphate 3-Epimerase | D-ribulose 5-phosphate(2-) <-> D-xylulose 5-phosphate(2-) | cytosol | 5.1.3.1 | B740_RS0100565 | -
Ribokinase | ATP + D-ribose -> ADP + H+ + alpha-D-Ribose 5-phosphate | cytosol | 2.7.1.15 | B740_RS0114470 | -

Genes: B740_RS0114470, 1221244.3.2353_1.peg, 1221244.3.2354_2.peg, B740_RS0111070, B740_RS0112575, 1221244.3.432_17.peg, B740_RS0101660, B740_RS0117855, B740_RS0100565, 1221244.3.2732_39.peg, 1221244.3.3461_41.peg, 1221244.3.2037_42.peg, 1221244.3.3542_43.peg, 1221244.3.3543_44.peg

Subsystem: Pentose phosphate pathway